One subsystem of WT_bin_22_pep (JianfengLiu1/Biohydrogen_GEMs_iMeta), a genome-scale metabolic model of an organism or community that the file does not name: 3 reactions and 3 genes.
The model file names no subsystems; reactions are grouped by the subsystem or pathway that their identifiers have in BiGG, VMH, KEGG or MetaCyc, so a group may be only a fragment of its pathway.

- 2-(alpha-Hydroxyethyl)thiamine diphosphate + Pyruvate -> (S)-2-Acetolactate + Thiamine diphosphate in the cytosol. Acetolactate synthase (step 2), encoded by WT_bin_22_GM000189 or WT_bin_22_GM000269.
- (S)-2-Aceto-2-hydroxybutanoate -> (R)-3-Hydroxy-3-methyl-2-oxopentanoate in the cytosol. Ketol-acid reductoisomerase, encoded by WT_bin_22_GM000671.
- (R)-3-Hydroxy-3-methyl-2-oxopentanoate + H+ + NADPH -> (R)-2,3-Dihydroxy-3-methylpentanoate + NADP+ in the cytosol. Ketol-acid reductoisomerase, (R)-2,3-Dihydroxy-3-methylpentanoate forming, encoded by WT_bin_22_GM000671.

Subsystem: Amino acid metabolism: Valine, Leucine and Isoleucine biosynthesis